Biosynthesis of cofactors - Mycobacterium tuberculosis variant bovis BCG Mexico (part 2 of 2)
KEGG pathway mbm01240
Organism: Mycobacterium tuberculosis variant bovis BCG Mexico (Prokaryotes > Bacteria > Actinomycetota > Mycobacterium)
The steps and any description are KEGG's general ones. This genome's genes are matched to them by orthology.

Menaquinone biosynthesis, chorismate (+ polyprenyl-PP) => menaquinol (module M00116, partly present)
(5) 2-Succinylbenzoate => 2-Succinylbenzoyl-CoA. ATP + 2-Succinylbenzoate + CoA <=> AMP + Diphosphate + 2-Succinylbenzoyl-CoA (R04030, EC 6.2.1.26). Catalysed by o-succinylbenzoate---CoA ligase: menE (BCGMEX_0557c).
(6) 2-Succinylbenzoyl-CoA => 1,4-Dihydroxy-2-naphthoyl-CoA. 2-Succinylbenzoyl-CoA <=> 1,4-Dihydroxy-2-naphthoyl-CoA + H2O (R07263, EC 4.1.3.36). Catalysed by naphthoate synthase: menB (BCGMEX_0563c).
(7) 1,4-Dihydroxy-2-naphthoyl-CoA => 1,4-Dihydroxy-2-naphthoate. 1,4-Dihydroxy-2-naphthoyl-CoA + H2O <=> 1,4-Dihydroxy-2-naphthoate + CoA (R07262, EC 3.1.2.28). Catalysed by 1,4-dihydroxy-2-naphthoyl-CoA hydrolase: BCGMEX_1864.
(8) 1,4-Dihydroxy-2-naphthoate + all-trans-Polyprenyl diphosphate => Demethylmenaquinol. all-trans-Polyprenyl diphosphate + 1,4-Dihydroxy-2-naphthoate <=> Demethylmenaquinol + Diphosphate + CO2 (R10757, EC 2.5.1.74). Catalysed by 1,4-dihydroxy-2-naphthoate polyprenyltransferase: menA (BCGMEX_0549c).
(9) Demethylmenaquinol => Menaquinol. Demethylmenaquinol + S-Adenosyl-L-methionine <=> Menaquinol + S-Adenosyl-L-homocysteine (R09736, EC 2.1.1.163). Catalysed by demethylmenaquinone methyltransferase / 2-methoxy-6-polyprenyl-1,4-benzoquinol methylase: ubiE (BCGMEX_0574).

Tetrahydrofolate biosynthesis, mediated by ribA and trpF, GTP => THF (module M00840, partly present)
(1) GTP => 2,5-Diamino-6-(5-phospho-D-ribosylamino)pyrimidin-4(3H)-one. Reaction R00425 (ribA2, ribA1), as in step 1 of module M00125.
(2) 2,5-Diamino-6-(5-phospho-D-ribosylamino)pyrimidin-4(3H)-one => Dihydroneopterin phosphate. Reaction R11072. No gene is listed for this step.
(3) Dihydroneopterin phosphate => 7,8-Dihydroneopterin. Reaction R04621. No gene is listed for this step.
(4) 7,8-Dihydroneopterin => 6-(Hydroxymethyl)-7,8-dihydropterin. 7,8-Dihydroneopterin <=> Glycolaldehyde + 6-(Hydroxymethyl)-7,8-dihydropterin (R03504, EC 4.1.2.25). Catalysed by 7,8-dihydroneopterin aldolase/epimerase/oxygenase: folB (BCGMEX_3669c).
(5) 6-(Hydroxymethyl)-7,8-dihydropterin => 6-Hydroxymethyl-7,8-dihydropterin diphosphate. ATP + 6-(Hydroxymethyl)-7,8-dihydropterin <=> AMP + 6-Hydroxymethyl-7,8-dihydropterin diphosphate (R03503, EC 2.7.6.3). Catalysed by 2-amino-4-hydroxy-6-hydroxymethyldihydropteridine diphosphokinase: folK (BCGMEX_3668c).
(6) From the product of step 4: 6-(Hydroxymethyl)-7,8-dihydropterin => Dihydropteroate. 6-(Hydroxymethyl)-7,8-dihydropterin + 4-Aminobenzoate <=> Dihydropteroate + H2O (R03066, EC 2.5.1.15). Catalysed by dihydropteroate synthase: folP1 (BCGMEX_3670c).
(7) From the product of step 5: 6-Hydroxymethyl-7,8-dihydropterin diphosphate => Dihydropteroate. 6-Hydroxymethyl-7,8-dihydropterin diphosphate + 4-Aminobenzoate <=> Diphosphate + Dihydropteroate (R03067, EC 2.5.1.15). Catalysed by dihydropteroate synthase: folP1.
(8) Dihydropteroate => Dihydrofolate. ATP + Dihydropteroate + L-Glutamate <=> ADP + Orthophosphate + Dihydrofolate (R02237, EC 6.3.2.12, 6.3.2.17). Catalysed by dihydrofolate synthase / folylpolyglutamate synthase: folC (BCGMEX_2457c).
(9) Dihydrofolate <=> Tetrahydrofolate. Tetrahydrofolate + NAD+ <=> Dihydrofolate + NADH + H+ (R00936, EC 1.5.1.3). Catalysed by dihydrofolate reductase: dfrA (BCGMEX_2773c). Alternatively: Tetrahydrofolate + NADP+ <=> Dihydrofolate + NADPH + H+ (R00939, EC 1.5.1.3). Catalysed by dihydrofolate reductase: dfrA.

De novo pyrimidine biosynthesis, glutamine (+ PRPP) => UMP (module M00051, partly present)
(1) L-Glutamine => Carbamoyl phosphate. 2 ATP + L-Glutamine + HCO3- + H2O <=> 2 ADP + Orthophosphate + L-Glutamate + Carbamoyl phosphate (R00575, EC 6.3.5.5). Catalysed by carbamoyl-phosphate synthase large subunit: carB (BCGMEX_1417); carbamoyl-phosphate synthase small subunit: carA (BCGMEX_1416).
(2) Carbamoyl phosphate => N-Carbamoyl-L-aspartate. Carbamoyl phosphate + L-Aspartate <=> Orthophosphate + N-Carbamoyl-L-aspartate (R01397, EC 2.1.3.2). Catalysed by aspartate carbamoyltransferase catalytic subunit: pyrB (BCGMEX_1413).
(3) N-Carbamoyl-L-aspartate => (S)-Dihydroorotate. (S)-Dihydroorotate + H2O <=> N-Carbamoyl-L-aspartate (R01993, EC 3.5.2.3). Catalysed by dihydroorotase: pyrC (BCGMEX_1414).
(4) (S)-Dihydroorotate => Orotate. (S)-Dihydroorotate + Quinone <=> Orotate + Hydroquinone (R01868, EC 1.3.5.2). Catalysed by dihydroorotate dehydrogenase: pyrD (BCGMEX_2142).
(5) Orotate + 5-Phospho-alpha-D-ribose 1-diphosphate => Orotidine 5'-phosphate. Orotidine 5'-phosphate + Diphosphate <=> Orotate + 5-Phospho-alpha-D-ribose 1-diphosphate (R01870, EC 2.4.2.10). Catalysed by orotate phosphoribosyltransferase: pyrE (BCGMEX_0390c).
(6) Orotidine 5'-phosphate => UMP. Orotidine 5'-phosphate <=> UMP + CO2 (R00965, EC 4.1.1.23). Catalysed by orotidine-5'-phosphate decarboxylase: pyrF (BCGMEX_1418).

Thiamine biosynthesis, prokaryotes, AIR (+ DXP/glycine) => TMP/TPP (module M00895, partly present)
(1) Sulfur-carrier protein => Adenylyl-[sulfur-carrier protein]. Reaction R07459. No gene is listed for this step.
(2) Adenylyl-[sulfur-carrier protein] => Thiocarboxy-[sulfur-carrier protein]. Reaction R07461. No gene is listed for this step.
(3) New starting compound: Glycine => Iminoglycine. Glycine + Oxygen <=> Iminoglycine + Hydrogen peroxide (R07463, EC 1.4.3.19). Catalysed by glycine oxidase: thiO (BCGMEX_0425).
(4) 1-Deoxy-D-xylulose 5-phosphate + Iminoglycine + Thiocarboxy-[sulfur-carrier protein] => 2-[(2R,5Z)-2-Carboxy-4-methylthiazol-5(2H)-ylidene]ethyl phosphate. 1-Deoxy-D-xylulose 5-phosphate + Iminoglycine + Thiocarboxy-[sulfur-carrier protein] <=> 2-[(2R,5Z)-2-Carboxy-4-methylthiazol-5(2H)-ylidene]ethyl phosphate + Sulfur-carrier protein + 2 H2O (R10247, EC 2.8.1.10). Catalysed by thiazole synthase: thiG (BCGMEX_0427).
(5) 2-[(2R,5Z)-2-Carboxy-4-methylthiazol-5(2H)-ylidene]ethyl phosphate => 2-(2-Carboxy-4-methylthiazol-5-yl)ethyl phosphate. Reaction R09977. No gene is listed for this step.
(6) New starting compound: Aminoimidazole ribotide => 4-Amino-2-methyl-5-(phosphooxymethyl)pyrimidine. Aminoimidazole ribotide + S-Adenosyl-L-methionine <=> 4-Amino-2-methyl-5-(phosphooxymethyl)pyrimidine + 5'-Deoxyadenosine + L-Methionine + Formate + CO (R03472, EC 4.1.99.17). Catalysed by phosphomethylpyrimidine synthase: thiC (BCGMEX_0433c).
(7) 4-Amino-2-methyl-5-(phosphooxymethyl)pyrimidine => 4-Amino-5-hydroxymethyl-2-methylpyrimidine diphosphate. ATP + 4-Amino-2-methyl-5-(phosphooxymethyl)pyrimidine <=> ADP + 4-Amino-5-hydroxymethyl-2-methylpyrimidine diphosphate (R04509, EC 2.7.4.7). Catalysed by hydroxymethylpyrimidine/phosphomethylpyrimidine kinase: thiD (BCGMEX_0432c).
(8) 4-Amino-5-hydroxymethyl-2-methylpyrimidine diphosphate + 2-(2-Carboxy-4-methylthiazol-5-yl)ethyl phosphate => Thiamin monophosphate. 4-Amino-5-hydroxymethyl-2-methylpyrimidine diphosphate + 2-(2-Carboxy-4-methylthiazol-5-yl)ethyl phosphate <=> Thiamin monophosphate + Diphosphate + CO2 (R10712, EC 2.5.1.3). Catalysed by thiamine-phosphate pyrophosphorylase: thiE (BCGMEX_0424c).
(9) Thiamin monophosphate => Thiamin diphosphate. ATP + Thiamin monophosphate <=> ADP + Thiamin diphosphate (R00617, EC 2.7.4.16). Catalysed by thiamine-monophosphate kinase: thiL (BCGMEX_2994c).

Molybdenum cofactor biosynthesis, GTP => molybdenum cofactor (module M00880, partly present)
(1) GTP => (8S)-3',8-Cyclo-7,8-dihydroguanosine 5'-triphosphate. GTP + S-Adenosyl-L-methionine + Reduced acceptor <=> (8S)-3',8-Cyclo-7,8-dihydroguanosine 5'-triphosphate + 5'-Deoxyadenosine + L-Methionine + Acceptor (R09394, EC 4.1.99.22). Catalysed by GTP 3',8-cyclase: moaA (BCGMEX_0892c), moaA1 (BCGMEX_3131), moaA3 (BCGMEX_3390c).
(2) (8S)-3',8-Cyclo-7,8-dihydroguanosine 5'-triphosphate => Precursor Z. (8S)-3',8-Cyclo-7,8-dihydroguanosine 5'-triphosphate + H2O <=> Precursor Z + Diphosphate (R11372, EC 4.6.1.17). Catalysed by cyclic pyranopterin monophosphate synthase: moaC2 (BCGMEX_0887), moaC (BCGMEX_3133), moaC3 (BCGMEX_3388c).
(3) Precursor Z => Molybdopterin. Precursor Z + 2 Thiocarboxy-[sulfur-carrier protein] <=> Molybdopterin + 2 Sulfur-carrier protein (R09395, EC 2.8.1.12). Catalysed by molybdopterin synthase catalytic subunit: moaE2 (BCGMEX_0889); MoaE-MoaD fusion protein: moaX (BCGMEX_3387c).
(4) Molybdopterin => Adenylated molybdopterin. Reaction R09726. No gene is listed for this step.
(5) Adenylated molybdopterin => Molybdoenzyme molybdenum cofactor. Adenylated molybdopterin + Molybdate <=> Molybdoenzyme molybdenum cofactor + AMP + H2O (R09735, EC 2.10.1.1). Catalysed by molybdopterin molybdotransferase: moeA2 (BCGMEX_0448c), moeA1 (BCGMEX_1021).

C1-unit interconversion, prokaryotes (module M00140, partly present)
(1) Tetrahydrofolate => 5,10-Methylenetetrahydrofolate. 5,10-Methylenetetrahydrofolate + Glycine + H2O <=> Tetrahydrofolate + L-Serine (R00945, EC 2.1.2.1). Catalysed by glycine hydroxymethyltransferase: glyA2 (BCGMEX_0072c), glyA (BCGMEX_1125).
(2) 5,10-Methylenetetrahydrofolate <=> 5,10-Methenyltetrahydrofolate. 5,10-Methylenetetrahydrofolate + NADP+ <=> 5,10-Methenyltetrahydrofolate + NADPH (R01220, EC 1.5.1.5). Catalysed by methylenetetrahydrofolate dehydrogenase (NADP+) / methenyltetrahydrofolate cyclohydrolase: folD (BCGMEX_3426c).
(3) 5,10-Methenyltetrahydrofolate <=> 10-Formyltetrahydrofolate. 5,10-Methenyltetrahydrofolate + H2O <=> 10-Formyltetrahydrofolate + H+ (R01655, EC 3.5.4.9). Catalysed by methylenetetrahydrofolate dehydrogenase (NADP+) / methenyltetrahydrofolate cyclohydrolase: folD.
(4) 10-Formyltetrahydrofolate => Tetrahydrofolate. Reaction R00943. No gene is listed for this step.

Further reactions
- Cobalt-sirohydrochlorin => Cobalt-factor III. Cobalt-sirohydrochlorin + S-Adenosyl-L-methionine <=> Cobalt-factor III + S-Adenosyl-L-homocysteine (R05808, EC 2.1.1.151). Catalysed by precorrin-2 C20-methyltransferase / precorrin-3B C17-methyltransferase: cobI.
- Cobalt-precorrin 4 => Cobalt-precorrin 5A. Cobalt-precorrin 4 + S-Adenosyl-L-methionine <=> Cobalt-precorrin 5A + S-Adenosyl-L-homocysteine (R05810, EC 2.1.1.271). Catalysed by precorrin-4/cobalt-precorrin-4 C11-methyltransferase: cobM.
- Cobalt-precorrin 6 => Cobalt-dihydro-precorrin 6. Cobalt-precorrin 6 + NADH + H+ <=> Cobalt-dihydro-precorrin 6 + NAD+ (R05812, EC 1.3.1.106). Catalysed by precorrin-6A/cobalt-precorrin-6A reductase: cobK.
- Cobalt-dihydro-precorrin 6 => Cobalt-precorrin 7. Cobalt-dihydro-precorrin 6 + S-Adenosyl-L-methionine <=> Cobalt-precorrin 7 + S-Adenosyl-L-homocysteine + CO2 (R07774, EC 2.1.1.196). Catalysed by precorrin-6B C5,15-methyltransferase / cobalt-precorrin-6B C5,C15-methyltransferase: cobLb.
- Cobalt-precorrin 7 => Cobalt-precorrin 8. Cobalt-precorrin 7 + S-Adenosyl-L-methionine <=> Cobalt-precorrin 8 + S-Adenosyl-L-homocysteine (R07775, EC 2.1.1.289). Catalysed by precorrin-6B C5,15-methyltransferase / cobalt-precorrin-6B C5,C15-methyltransferase: cobLb.
- Cobalt-precorrin 8 <=> Cobyrinate (R05814, EC 5.4.99.60). Catalysed by precorrin-8X/cobalt-precorrin-8 methylmutase: cobH.
- Cobyrinate => Cob(II)yrinate a,c diamide. Cobyrinate + 2 L-Glutamine + 2 ATP + 2 H2O <=> Cob(II)yrinate a,c diamide + 2 L-Glutamate + 2 ADP + 2 Orthophosphate (R05815, EC 6.3.5.11). Catalysed by cobyrinic acid a,c-diamide synthase: cobB.
- Malonyl-[acp] methyl ester => 3-Ketoglutaryl-[acp] methyl ester. Malonyl-[acp] methyl ester + Malonyl-[acyl-carrier protein] <=> 3-Ketoglutaryl-[acp] methyl ester + CO2 + Acyl-carrier protein (R10115, EC 2.3.1.179). Catalysed by 3-oxoacyl-[acyl-carrier-protein] synthase II: pks6a (BCGMEX_0414).
- 3-Ketoglutaryl-[acp] methyl ester => 3-Hydroxyglutaryl-[acp] methyl ester. 3-Ketoglutaryl-[acp] methyl ester + NADPH + H+ <=> 3-Hydroxyglutaryl-[acp] methyl ester + NADP+ (R10116, EC 1.1.1.100). Catalysed by 3-oxoacyl-[acyl-carrier protein] reductase: fabG4 (BCGMEX_0249c), fabG (BCGMEX_1384), BCGMEX_3621c.
- Glutaryl-[acp] methyl ester => 3-Ketopimeloyl-[acp] methyl ester. Glutaryl-[acp] methyl ester + Malonyl-[acyl-carrier protein] <=> 3-Ketopimeloyl-[acp] methyl ester + CO2 + Acyl-carrier protein (R10119, EC 2.3.1.179). Catalysed by 3-oxoacyl-[acyl-carrier-protein] synthase II: pks6a.
- 3-Ketopimeloyl-[acp] methyl ester => 3-Hydroxypimeloyl-[acp] methyl ester. 3-Ketopimeloyl-[acp] methyl ester + NADPH + H+ <=> 3-Hydroxypimeloyl-[acp] methyl ester + NADP+ (R10120, EC 1.1.1.100). Catalysed by 3-oxoacyl-[acyl-carrier protein] reductase: fabG4, fabG, BCGMEX_3621c.
- Chorismate <=> 4-Hydroxybenzoate. 4-Hydroxybenzoate + Pyruvate <=> Chorismate (R01302, EC 4.1.3.40). Catalysed by chorismate lyase: BCGMEX_2965c.
- 2-Methoxy-6-all-trans-polyprenyl-1,4-benzoquinol => 5-Methoxy-2-methyl-3-(all-trans-polyprenyl)benzene-1,4-diol. S-Adenosyl-L-methionine + 2-Methoxy-6-all-trans-polyprenyl-1,4-benzoquinol <=> S-Adenosyl-L-homocysteine + 5-Methoxy-2-methyl-3-(all-trans-polyprenyl)benzene-1,4-diol (R09737, EC 2.1.1.201). Catalysed by demethylmenaquinone methyltransferase / 2-methoxy-6-polyprenyl-1,4-benzoquinol methylase: ubiE.
- D-Fructose 6-phosphate => D-Mannose 6-phosphate. D-Mannose 6-phosphate <=> D-Fructose 6-phosphate (R00772, EC 5.3.1.8). Catalysed by mannose-6-phosphate isomerase: manA (BCGMEX_3282c).
- D-Mannose 1-phosphate => GDP-mannose. GTP + D-Mannose 1-phosphate <=> Diphosphate + GDP-mannose (R00885, EC 2.7.7.13). Catalysed by mannose-1-phosphate guanylyltransferase: manC (BCGMEX_3291c).
- D-Glucose 1-phosphate => UDP-glucose. UTP + D-Glucose 1-phosphate <=> Diphosphate + UDP-glucose (R00289, EC 2.7.7.9). Catalysed by UTP--glucose-1-phosphate uridylyltransferase: galU (BCGMEX_1020).
- UDP-glucose => UDP-glucuronate. UDP-glucose + H2O + 2 NAD+ <=> UDP-glucuronate + 2 NADH + 2 H+ (R00286, EC 1.1.1.22). Catalysed by UDPglucose 6-dehydrogenase: udgA (BCGMEX_0332).
- 2-Oxo-3-hydroxy-4-phosphobutanoate <=> O-Phospho-4-hydroxy-L-threonine. O-Phospho-4-hydroxy-L-threonine + 2-Oxoglutarate <=> 2-Oxo-3-hydroxy-4-phosphobutanoate + L-Glutamate (R05085, EC 2.6.1.52). Catalysed by phosphoserine aminotransferase: serC (BCGMEX_0907c).
- Pyridoxine phosphate => Pyridoxal phosphate. Pyridoxine phosphate + Oxygen <=> Hydrogen peroxide + Pyridoxal phosphate (R00278, EC 1.4.3.5). Catalysed by pyridoxamine 5'-phosphate oxidase: pdxH (BCGMEX_2625).
- (2S)-2-Phospholactate => (2S)-Lactyl-2-diphospho-5'-guanosine. (2S)-2-Phospholactate + GTP <=> (2S)-Lactyl-2-diphospho-5'-guanosine + Diphosphate (R09397, EC 2.7.7.68). Catalysed by 2-phospho-L-lactate/phosphoenolpyruvate guanylyltransferase: BCGMEX_3000.
- (2S)-Lactyl-2-diphospho-5'-guanosine + 7,8-Didemethyl-8-hydroxy-5-deazariboflavin => Coenzyme F420-0. 7,8-Didemethyl-8-hydroxy-5-deazariboflavin + (2S)-Lactyl-2-diphospho-5'-guanosine <=> Coenzyme F420-0 + GMP (R09398, EC 2.7.8.28). Catalysed by LPPG:FO 2-phospho-L-lactate transferase: cofD (BCGMEX_3288).
- 3-Aminopropanal => beta-Alanine. 3-Aminopropanal + NAD+ + H2O <=> beta-Alanine + NADH + H+ (R00904, EC 1.2.1.3). Catalysed by aldehyde dehydrogenase (NAD+): BCGMEX_0153, BCGMEX_0228c, aldA (BCGMEX_0791).
- 8-Amino-7-(carboxyamino)nonanoate => Dethiobiotin. 8-Amino-7-(carboxyamino)nonanoate + ATP <=> Dethiobiotin + ADP + Orthophosphate (R12934, EC 6.3.3.3). Catalysed by dethiobiotin synthetase: bioD.
- L-Glutamate => gamma-L-Glutamyl-L-cysteine. ATP + L-Glutamate + L-Cysteine <=> ADP + Orthophosphate + gamma-L-Glutamyl-L-cysteine (R00894, EC 6.3.2.2). Catalysed by glutamate---cysteine ligase: gshA (BCGMEX_3764c).
- D-Ribose 5-phosphate + D-Glyceraldehyde 3-phosphate + L-Glutamine => Pyridoxal phosphate. D-Ribose 5-phosphate + D-Glyceraldehyde 3-phosphate + L-Glutamine <=> Pyridoxal phosphate + L-Glutamate + 3 H2O + Orthophosphate (R10089, EC 4.3.3.6). Catalysed by pyridoxal 5'-phosphate synthase pdxS subunit: pdxS (BCGMEX_2624c); pyridoxal 5'-phosphate synthase pdxT subunit: pdxT (BCGMEX_2622c).
- Chorismate => 4-Amino-4-deoxychorismate. Chorismate + L-Glutamine <=> 4-Amino-4-deoxychorismate + L-Glutamate (R01716, EC 2.6.1.85). Catalysed by para-aminobenzoate synthetase component II: trpG (BCGMEX_0013); para-aminobenzoate synthetase component I: BCGMEX_1034c.
- 4-Amino-4-deoxychorismate => 4-Aminobenzoate. 4-Amino-4-deoxychorismate <=> 4-Aminobenzoate + Pyruvate (R05553, EC 4.1.3.38). Catalysed by 4-amino-4-deoxychorismate lyase: BCGMEX_0835.
- Heme => Heme O. Heme + H2O + trans,trans-Farnesyl diphosphate <=> Heme O + Diphosphate (R07411, EC 2.5.1.141). Catalysed by heme o synthase: ctaB (BCGMEX_1484).
- Heme O => Heme A. Heme O + H2O + 2 Acceptor <=> Heme A + 2 Reduced acceptor (R07412, EC 1.17.99.9). Catalysed by heme a synthase: BCGMEX_1489c.
- GTP => 7,8-Dihydroneopterin 3'-triphosphate. GTP + H2O <=> 7,8-Dihydroneopterin 3'-triphosphate + Formate (R00424, EC 3.5.4.16). Catalysed by GTP cyclohydrolase IA: folE (BCGMEX_3671c).
- 4-Methyl-5-(2-phosphooxyethyl)thiazole + 4-Amino-5-hydroxymethyl-2-methylpyrimidine diphosphate => Thiamin monophosphate. 4-Amino-5-hydroxymethyl-2-methylpyrimidine diphosphate + 4-Methyl-5-(2-phosphooxyethyl)thiazole <=> Diphosphate + Thiamin monophosphate (R03223, EC 2.5.1.3). Catalysed by thiamine-phosphate pyrophosphorylase: thiE.
- NAD+ => NADP+. ATP + NAD+ <=> ADP + NADP+ (R00104, EC 2.7.1.23). Catalysed by NAD+ kinase: ppnK (BCGMEX_1705).
- Dihydrofolate <=> Folate. Dihydrofolate + NAD+ <=> Folate + NADH + H+ (R02235, EC 1.5.1.3). Catalysed by dihydrofolate reductase: dfrA.
- Folate => Tetrahydrofolate. Tetrahydrofolate + 2 NAD+ <=> Folate + 2 NADH + 2 H+ (R00937, EC 1.5.1.3). Catalysed by dihydrofolate reductase: dfrA.
- Tetrahydrofolate <=> THF-L-glutamate. ATP + Tetrahydrofolate + L-Glutamate <=> ADP + Orthophosphate + THF-L-glutamate (R00942, EC 6.3.2.17). Catalysed by dihydrofolate synthase / folylpolyglutamate synthase: folC.
- Folate => Tetrahydrofolate. Tetrahydrofolate + 2 NADP+ <=> Folate + 2 NADPH + 2 H+ (R00940, EC 1.5.1.3). Catalysed by dihydrofolate reductase: dfrA.
- Dihydrofolate <=> Folate. Dihydrofolate + NADP+ <=> Folate + NADPH + H+ (R02236, EC 1.5.1.3). Catalysed by dihydrofolate reductase: dfrA.
- 4-Amino-5-hydroxymethyl-2-methylpyrimidine => 4-Amino-2-methyl-5-(phosphooxymethyl)pyrimidine. ATP + 4-Amino-5-hydroxymethyl-2-methylpyrimidine <=> ADP + 4-Amino-2-methyl-5-(phosphooxymethyl)pyrimidine (R03471, EC 2.7.1.49). Catalysed by hydroxymethylpyrimidine/phosphomethylpyrimidine kinase: thiD.
- Enzyme N6-(dihydrolipoyl)lysine <=> Enzyme N6-(lipoyl)lysine. Enzyme N6-(dihydrolipoyl)lysine + NAD+ <=> Enzyme N6-(lipoyl)lysine + NADH + H+ (R07618, EC 1.8.1.4). Catalysed by dihydrolipoyl dehydrogenase: lpd (BCGMEX_0473).
- L-Methionine => S-Adenosyl-L-methionine. Orthophosphate + Diphosphate + S-Adenosyl-L-methionine <=> ATP + L-Methionine + H2O (R00177, EC 2.5.1.6). Catalysed by S-adenosylmethionine synthetase: metK (BCGMEX_1425).
- Nicotinamide => Nicotinate. Nicotinamide + H2O <=> Nicotinate + Ammonia (R01268, EC 3.5.1.19). Catalysed by nicotinamidase/pyrazinamidase: pncA (BCGMEX_2046c).
- Nicotinate => Nicotinate D-ribonucleotide. Nicotinate D-ribonucleotide + Diphosphate + ADP + Orthophosphate <=> Nicotinate + 5-Phospho-alpha-D-ribose 1-diphosphate + ATP + H2O + H+ (R01724, EC 6.3.4.21). Catalysed by nicotinate phosphoribosyltransferase: pncB2 (BCGMEX_0589c), BCGMEX_1364c.
- Cob(I)alamin => Cobamide coenzyme. ATP + Cob(I)alamin <=> Triphosphate + Cobamide coenzyme (R01492, EC 2.5.1.17). Catalysed by cob(I)alamin adenosyltransferase: BCGMEX_1347c; cob(I)alamin adenosyltransferase: cobO.
- L-Cysteine => [Enzyme]-S-sulfanylcysteine. [Enzyme]-cysteine + L-Cysteine <=> [Enzyme]-S-sulfanylcysteine + L-Alanine (R07460, EC 2.8.1.7). Catalysed by cysteine desulfurase: iscS (BCGMEX_3045c).
- Reduced FMN => Dimethylbenzimidazole. Reduced FMN + Oxygen <=> Dimethylbenzimidazole + D-Erythrose 4-phosphate + H2O (R09083, EC 1.13.11.79). Catalysed by 5,6-dimethylbenzimidazole synthase: BCGMEX_0316.
- 7,8-Dihydrobiopterin => Tetrahydrobiopterin. Tetrahydrobiopterin + NADP+ <=> 7,8-Dihydrobiopterin + NADPH + H+ (R11765, EC 1.5.1.3). Catalysed by dihydrofolate reductase: dfrA.
- THF-polyglutamate <=> THF-polyglutamate. ATP + THF-polyglutamate(n) + L-Glutamate <=> ADP + Orthophosphate + THF-polyglutamate(n+1) (R04241, EC 6.3.2.17). Catalysed by dihydrofolate synthase / folylpolyglutamate synthase: folC.

Modules complete in this genome
- Adenine ribonucleotide biosynthesis, IMP => ADP,ATP (M00049)
- Pyrimidine ribonucleotide biosynthesis, UMP => UDP/UTP,CDP/CTP (M00052)
- NAD biosynthesis, aspartate => quinolinate => NAD (M00115)
- Pantothenate biosynthesis, valine/L-aspartate => pantothenate (M00119)
- Coenzyme A biosynthesis, pantothenate => CoA (M00120)
- Cobalamin biosynthesis, cobyrinate a,c-diamide => cobalamin (M00122)
- Biotin biosynthesis, pimeloyl-ACP/CoA => biotin (M00123)
- Siroheme biosynthesis, glutamyl-tRNA => siroheme (M00846)
- Lipoic acid biosynthesis, plants and bacteria, octanoyl-ACP => dihydrolipoyl-E2/H (M00881)
- Heme biosynthesis, bacteria, glutamyl-tRNA => coproporphyrin III => heme (M00926)
- Pyridoxal phosphate biosynthesis, R5P + glyceraldehyde-3P + glutamine => pyridoxal-P (M00916)
